# Biosynthesis of cofactors - Chlamydia trachomatis Ia/SotonIa1
KEGG pathway ctrh01240
Organism: Chlamydia trachomatis Ia/SotonIa1 (Prokaryotes > Bacteria > Chlamydiota > Chlamydia)
The steps and any description are KEGG's general ones. This genome's genes are matched to them by orthology.
Class: Pathway map

## Heme biosynthesis, plants and bacteria, glutamate => heme (module M00121, complete in this genome)
1) L-Glutamate => L-Glutamyl-tRNA(Glu). tRNA(Glu) + L-Glutamate + ATP <=> L-Glutamyl-tRNA(Glu) + Diphosphate + AMP (R05578, EC 6.1.1.17). Catalysed by glutamyl-tRNA synthetase: SOTONIA1_00472.
2) L-Glutamyl-tRNA(Glu) => (S)-4-Amino-5-oxopentanoate. L-Glutamyl-tRNA(Glu) + NADPH + H+ <=> (S)-4-Amino-5-oxopentanoate + tRNA(Glu) + NADP+ (R04109, EC 1.2.1.70). Catalysed by glutamyl-tRNA reductase: SOTONIA1_00705.
3) (S)-4-Amino-5-oxopentanoate => 5-Aminolevulinate. 5-Aminolevulinate <=> (S)-4-Amino-5-oxopentanoate (R02272, EC 5.4.3.8). Catalysed by glutamate-1-semialdehyde 2,1-aminomutase: SOTONIA1_00219.
4) 5-Aminolevulinate => Porphobilinogen. 2 5-Aminolevulinate <=> Porphobilinogen + 2 H2O (R00036, EC 4.2.1.24). Catalysed by porphobilinogen synthase: SOTONIA1_00673.
5) Porphobilinogen => Hydroxymethylbilane. 4 Porphobilinogen + H2O <=> Hydroxymethylbilane + 4 Ammonia (R00084, EC 2.5.1.61). Catalysed by hydroxymethylbilane synthase: SOTONIA1_00310.
6) Hydroxymethylbilane => Uroporphyrinogen III. Hydroxymethylbilane <=> Uroporphyrinogen III + H2O (R03165, EC 4.2.1.75). Catalysed by uroporphyrinogen-III synthase: SOTONIA1_00459.
7) Uroporphyrinogen III => Coproporphyrinogen III. Uroporphyrinogen III <=> Coproporphyrinogen III + 4 CO2 (R03197, EC 4.1.1.37). Catalysed by uroporphyrinogen decarboxylase: SOTONIA1_00799.
8) Coproporphyrinogen III => Protoporphyrinogen IX. Coproporphyrinogen III + 2 S-Adenosyl-L-methionine <=> Protoporphyrinogen IX + 2 CO2 + 2 L-Methionine + 2 5'-Deoxyadenosine (R06895, EC 1.3.98.3). Catalysed by oxygen-independent coproporphyrinogen III oxidase: SOTONIA1_00798.
9) Protoporphyrinogen IX => Protoporphyrin. Protoporphyrinogen IX + 3 Oxygen <=> Protoporphyrin + 3 Hydrogen peroxide (R03222, EC 1.3.3.4). Catalysed by protoporphyrinogen/coproporphyrinogen III oxidase: SOTONIA1_00797.
10) Protoporphyrin => Heme. Protoporphyrin + Fe2+ <=> Heme + 2 H+ (R00310, EC 4.98.1.1). Catalysed by protoporphyrin/coproporphyrin ferrochelatase: SOTONIA1_00517.

## Tetrahydrofolate biosynthesis, mediated by ribA and trpF, GTP => THF (module M00840, complete in this genome)
1) GTP => 2,5-Diamino-6-(5-phospho-D-ribosylamino)pyrimidin-4(3H)-one. GTP + 4 H2O <=> Formate + 2,5-Diamino-6-(5-phospho-D-ribosylamino)pyrimidin-4(3H)-one + 2 Orthophosphate (R00425, EC 3.5.4.25). Catalysed by 3,4-dihydroxy 2-butanone 4-phosphate synthase / GTP cyclohydrolase II: SOTONIA1_00779.
2) 2,5-Diamino-6-(5-phospho-D-ribosylamino)pyrimidin-4(3H)-one => Dihydroneopterin phosphate. 2,5-Diamino-6-(5-phospho-D-ribosylamino)pyrimidin-4(3H)-one <=> Dihydroneopterin phosphate + H2O (R11072, EC 4.2.1.160). Catalysed by 2,5-diamino-6-(5-phospho-D-ribosylamino)pyrimidin-4(3H)-one isomerase/dehydratase: SOTONIA1_00343.
3) Dihydroneopterin phosphate => 7,8-Dihydroneopterin. Reaction R04621. No gene is listed for this step.
4) 7,8-Dihydroneopterin => 6-(Hydroxymethyl)-7,8-dihydropterin. 7,8-Dihydroneopterin <=> Glycolaldehyde + 6-(Hydroxymethyl)-7,8-dihydropterin (R03504, EC 4.1.2.25). Catalysed by 7,8-dihydroneopterin aldolase/epimerase/oxygenase: SOTONIA1_00653.
5) 6-(Hydroxymethyl)-7,8-dihydropterin => 6-Hydroxymethyl-7,8-dihydropterin diphosphate. ATP + 6-(Hydroxymethyl)-7,8-dihydropterin <=> AMP + 6-Hydroxymethyl-7,8-dihydropterin diphosphate (R03503, EC 2.7.6.3). Catalysed by 2-amino-4-hydroxy-6-hydroxymethyldihydropteridine diphosphokinase / dihydropteroate synthase: SOTONIA1_00652.
6) From the product of step 4: 6-(Hydroxymethyl)-7,8-dihydropterin => Dihydropteroate. 6-(Hydroxymethyl)-7,8-dihydropterin + 4-Aminobenzoate <=> Dihydropteroate + H2O (R03066, EC 2.5.1.15). Catalysed by 2-amino-4-hydroxy-6-hydroxymethyldihydropteridine diphosphokinase / dihydropteroate synthase: SOTONIA1_00652.
7) From the product of step 5: 6-Hydroxymethyl-7,8-dihydropterin diphosphate => Dihydropteroate. 6-Hydroxymethyl-7,8-dihydropterin diphosphate + 4-Aminobenzoate <=> Diphosphate + Dihydropteroate (R03067, EC 2.5.1.15). Catalysed by 2-amino-4-hydroxy-6-hydroxymethyldihydropteridine diphosphokinase / dihydropteroate synthase: SOTONIA1_00652.
8) Dihydropteroate => Dihydrofolate. ATP + Dihydropteroate + L-Glutamate <=> ADP + Orthophosphate + Dihydrofolate (R02237, EC 6.3.2.12, 6.3.2.17). Catalysed by dihydrofolate synthase / folylpolyglutamate synthase: SOTONIA1_00650.
9) Dihydrofolate <=> Tetrahydrofolate. Tetrahydrofolate + NAD+ <=> Dihydrofolate + NADH + H+ (R00936, EC 1.5.1.3). Catalysed by dihydrofolate reductase: SOTONIA1_00651. Alternatively: Tetrahydrofolate + NADP+ <=> Dihydrofolate + NADPH + H+ (R00939, EC 1.5.1.3). Catalysed by dihydrofolate reductase: SOTONIA1_00651.

## Pyrimidine ribonucleotide biosynthesis, UMP => UDP/UTP,CDP/CTP (module M00052, complete in this genome)
1) UMP <=> UDP. ATP + UMP <=> ADP + UDP (R00158, EC 2.7.4.22). Catalysed by uridylate kinase: SOTONIA1_00724.
2) UDP <=> UTP. ATP + UDP <=> ADP + UTP (R00156, EC 2.7.4.6). Catalysed by nucleoside-diphosphate kinase: SOTONIA1_00533.
3) UTP => CTP. ATP + UTP + Ammonia <=> ADP + Orthophosphate + CTP (R00571, EC 6.3.4.2). Catalysed by CTP synthase: SOTONIA1_00190. Alternatively: ATP + UTP + L-Glutamine + H2O <=> ADP + Orthophosphate + CTP + L-Glutamate (R00573, EC 6.3.4.2). Catalysed by CTP synthase: SOTONIA1_00190.
4) CTP <=> CDP. ATP + CDP <=> ADP + CTP (R00570, EC 2.7.4.6). Catalysed by nucleoside-diphosphate kinase: SOTONIA1_00533.

## Riboflavin biosynthesis, plants and bacteria, GTP => riboflavin/FMN/FAD (module M00125, partly present)
1) GTP => 2,5-Diamino-6-(5-phospho-D-ribosylamino)pyrimidin-4(3H)-one. Reaction R00425 (SOTONIA1_00779), as in step 1 of module M00840.
2) 2,5-Diamino-6-(5-phospho-D-ribosylamino)pyrimidin-4(3H)-one => 5-Amino-6-(5'-phosphoribosylamino)uracil. 2,5-Diamino-6-(5-phospho-D-ribosylamino)pyrimidin-4(3H)-one + H2O <=> 5-Amino-6-(5'-phosphoribosylamino)uracil + Ammonia (R03459, EC 3.5.4.26). Catalysed by diaminohydroxyphosphoribosylaminopyrimidine deaminase / 5-amino-6-(5-phosphoribosylamino)uracil reductase: SOTONIA1_00778.
3) 5-Amino-6-(5'-phosphoribosylamino)uracil => 5-Amino-6-(5'-phospho-D-ribitylamino)uracil. 5-Amino-6-(5'-phospho-D-ribitylamino)uracil + NADP+ <=> 5-Amino-6-(5'-phosphoribosylamino)uracil + NADPH + H+ (R03458, EC 1.1.1.193). Catalysed by diaminohydroxyphosphoribosylaminopyrimidine deaminase / 5-amino-6-(5-phosphoribosylamino)uracil reductase: SOTONIA1_00778.
4) 5-Amino-6-(5'-phospho-D-ribitylamino)uracil => 5-Amino-6-(1-D-ribitylamino)uracil. Reaction R07280. No gene is listed for this step.
5) New starting compound: D-Ribulose 5-phosphate => L-3,4-Dihydroxybutan-2-one 4-phosphate. D-Ribulose 5-phosphate <=> L-3,4-Dihydroxybutan-2-one 4-phosphate + Formate (R07281, EC 4.1.99.12). Catalysed by 3,4-dihydroxy 2-butanone 4-phosphate synthase / GTP cyclohydrolase II: SOTONIA1_00779.
6) 5-Amino-6-(1-D-ribitylamino)uracil + L-3,4-Dihydroxybutan-2-one 4-phosphate => 6,7-Dimethyl-8-(D-ribityl)lumazine. 5-Amino-6-(1-D-ribitylamino)uracil + L-3,4-Dihydroxybutan-2-one 4-phosphate <=> 6,7-Dimethyl-8-(D-ribityl)lumazine + 2 H2O + Orthophosphate (R04457, EC 2.5.1.78). Catalysed by 6,7-dimethyl-8-ribityllumazine synthase: SOTONIA1_00780.
7) 6,7-Dimethyl-8-(D-ribityl)lumazine => Riboflavin. 2 6,7-Dimethyl-8-(D-ribityl)lumazine <=> Riboflavin + 5-Amino-6-(1-D-ribitylamino)uracil (R00066, EC 2.5.1.9). Catalysed by riboflavin synthase: SOTONIA1_00426.
8) Riboflavin => FMN. ATP + Riboflavin <=> ADP + FMN (R00549, EC 2.7.1.26). Catalysed by riboflavin kinase / FMN adenylyltransferase: SOTONIA1_00095.
9) FMN => FAD. ATP + FMN <=> Diphosphate + FAD (R00161, EC 2.7.7.2). Catalysed by riboflavin kinase / FMN adenylyltransferase: SOTONIA1_00095.

## Pimeloyl-ACP biosynthesis, BioC-BioH pathway, malonyl-ACP => pimeloyl-ACP (module M00572, partly present)
1) Malonyl-[acyl-carrier protein] => Malonyl-[acp] methyl ester. Reaction R09543. No gene is listed for this step.
2) Malonyl-[acp] methyl ester => 3-Ketoglutaryl-[acp] methyl ester. Malonyl-[acp] methyl ester + Malonyl-[acyl-carrier protein] <=> 3-Ketoglutaryl-[acp] methyl ester + CO2 + Acyl-carrier protein (R10115, EC 2.3.1.179). Catalysed by 3-oxoacyl-[acyl-carrier-protein] synthase II: SOTONIA1_00826.
3) 3-Ketoglutaryl-[acp] methyl ester => 3-Hydroxyglutaryl-[acp] methyl ester. 3-Ketoglutaryl-[acp] methyl ester + NADPH + H+ <=> 3-Hydroxyglutaryl-[acp] methyl ester + NADP+ (R10116, EC 1.1.1.100). Catalysed by 3-oxoacyl-[acyl-carrier protein] reductase: SOTONIA1_00248.
4) 3-Hydroxyglutaryl-[acp] methyl ester => Enoylglutaryl-[acp] methyl ester. 3-Hydroxyglutaryl-[acp] methyl ester <=> Enoylglutaryl-[acp] methyl ester + H2O (R10117, EC 4.2.1.59). Catalysed by 3-hydroxyacyl-[acyl-carrier-protein] dehydratase: SOTONIA1_00566.
5) Enoylglutaryl-[acp] methyl ester => Glutaryl-[acp] methyl ester. Enoylglutaryl-[acp] methyl ester + NADPH + H+ <=> Glutaryl-[acp] methyl ester + NADP+ (R10118, EC 1.3.1.10). Catalysed by enoyl-[acyl-carrier protein] reductase I: SOTONIA1_00106.
6) Glutaryl-[acp] methyl ester => 3-Ketopimeloyl-[acp] methyl ester. Glutaryl-[acp] methyl ester + Malonyl-[acyl-carrier protein] <=> 3-Ketopimeloyl-[acp] methyl ester + CO2 + Acyl-carrier protein (R10119, EC 2.3.1.179). Catalysed by 3-oxoacyl-[acyl-carrier-protein] synthase II: SOTONIA1_00826.
7) 3-Ketopimeloyl-[acp] methyl ester => 3-Hydroxypimeloyl-[acp] methyl ester. 3-Ketopimeloyl-[acp] methyl ester + NADPH + H+ <=> 3-Hydroxypimeloyl-[acp] methyl ester + NADP+ (R10120, EC 1.1.1.100). Catalysed by 3-oxoacyl-[acyl-carrier protein] reductase: SOTONIA1_00248.
8) 3-Hydroxypimeloyl-[acp] methyl ester => Enoylpimeloyl-[acp] methyl ester. 3-Hydroxypimeloyl-[acp] methyl ester <=> Enoylpimeloyl-[acp] methyl ester + H2O (R10121, EC 4.2.1.59). Catalysed by 3-hydroxyacyl-[acyl-carrier-protein] dehydratase: SOTONIA1_00566.
9) Enoylpimeloyl-[acp] methyl ester => Pimeloyl-[acyl-carrier protein] methyl ester. Enoylpimeloyl-[acp] methyl ester + NADPH + H+ <=> Pimeloyl-[acyl-carrier protein] methyl ester + NADP+ (R10122, EC 1.3.1.10). Catalysed by enoyl-[acyl-carrier protein] reductase I: SOTONIA1_00106.
10) Pimeloyl-[acyl-carrier protein] methyl ester => Pimeloyl-[acyl-carrier protein]. Reaction R09725. No gene is listed for this step.

## Heme biosynthesis, bacteria, glutamyl-tRNA => coproporphyrin III => heme (module M00926, partly present)
1) L-Glutamyl-tRNA(Glu) => (S)-4-Amino-5-oxopentanoate. Reaction R04109 (SOTONIA1_00705), as in step 2 of module M00121.
2) (S)-4-Amino-5-oxopentanoate => 5-Aminolevulinate. Reaction R02272 (SOTONIA1_00219), as in step 3 of module M00121.
3) 5-Aminolevulinate => Porphobilinogen. Reaction R00036 (SOTONIA1_00673), as in step 4 of module M00121.
4) Porphobilinogen => Hydroxymethylbilane. Reaction R00084 (SOTONIA1_00310), as in step 5 of module M00121.
5) Hydroxymethylbilane => Uroporphyrinogen III. Reaction R03165 (SOTONIA1_00459), as in step 6 of module M00121.
6) Uroporphyrinogen III => Coproporphyrinogen III. Reaction R03197 (SOTONIA1_00799), as in step 7 of module M00121.
7) Coproporphyrinogen III => Coproporphyrin III. Coproporphyrinogen III + 3 Oxygen <=> Coproporphyrin III + 3 Hydrogen peroxide (R04178, EC 1.3.3.15). Catalysed by protoporphyrinogen/coproporphyrinogen III oxidase: SOTONIA1_00797.
8) Coproporphyrin III => Fe-coproporphyrin III. Fe-coproporphyrin III + 2 H+ <=> Coproporphyrin III + Fe2+ (R11329, EC 4.99.1.9). Catalysed by protoporphyrin/coproporphyrin ferrochelatase: SOTONIA1_00517.
9) Fe-coproporphyrin III => Heme. Reaction R11522. No gene is listed for this step.

## C1-unit interconversion, prokaryotes (module M00140, partly present)
1) Tetrahydrofolate => 5,10-Methylenetetrahydrofolate. 5,10-Methylenetetrahydrofolate + Glycine + H2O <=> Tetrahydrofolate + L-Serine (R00945, EC 2.1.2.1). Catalysed by glycine hydroxymethyltransferase: SOTONIA1_00458.
2) 5,10-Methylenetetrahydrofolate <=> 5,10-Methenyltetrahydrofolate. 5,10-Methylenetetrahydrofolate + NADP+ <=> 5,10-Methenyltetrahydrofolate + NADPH (R01220, EC 1.5.1.5). Catalysed by methylenetetrahydrofolate dehydrogenase (NADP+) / methenyltetrahydrofolate cyclohydrolase: SOTONIA1_00081.
3) 5,10-Methenyltetrahydrofolate <=> 10-Formyltetrahydrofolate. 5,10-Methenyltetrahydrofolate + H2O <=> 10-Formyltetrahydrofolate + H+ (R01655, EC 3.5.4.9). Catalysed by methylenetetrahydrofolate dehydrogenase (NADP+) / methenyltetrahydrofolate cyclohydrolase: SOTONIA1_00081.
4) 10-Formyltetrahydrofolate => Tetrahydrofolate. Reaction R00943. No gene is listed for this step.

## Adenine ribonucleotide biosynthesis, IMP => ADP,ATP (module M00049, partly present)
1) IMP => N6-(1,2-Dicarboxyethyl)-AMP. Reaction R01135. No gene is listed for this step.
2) N6-(1,2-Dicarboxyethyl)-AMP => AMP. Reaction R01083. No gene is listed for this step.
3) AMP => ADP. ATP + AMP <=> 2 ADP (R00127, EC 2.7.4.3). Catalysed by adenylate kinase: SOTONIA1_00130.
4) ADP => ATP. ATP + NDP <=> ADP + Nucleoside triphosphate (R00331, EC 2.7.4.6). Catalysed by nucleoside-diphosphate kinase: SOTONIA1_00533.

## Lipoic acid biosynthesis, plants and bacteria, octanoyl-ACP => dihydrolipoyl-E2/H (module M00881, partly present)
1) Octanoyl-[acp] => [Lipoyl-carrier protein E2]-N6-octanoyl-L-lysine. Reaction R12427. No gene is listed for this step.
2) [Lipoyl-carrier protein E2]-N6-octanoyl-L-lysine => Enzyme N6-(dihydrolipoyl)lysine. [Lipoyl-carrier protein E2]-N6-octanoyl-L-lysine + [Fe-S] cluster scaffold protein carrying a [4Fe-4S]2+ cluster + 2 S-Adenosyl-L-methionine + 2 Reduced [2Fe-2S] ferredoxin + 8 H+ <=> Enzyme N6-(dihydrolipoyl)lysine + [Fe-S] cluster scaffold protein + 2 Hydrogen sulfide + 4 Fe2+ + 2 L-Methionine + 2 5'-Deoxyadenosine + 2 Oxidized [2Fe-2S] ferredoxin (R12423, EC 2.8.1.8). Catalysed by lipoyl synthase: SOTONIA1_00594.
3) From the substrate of step 1: Octanoyl-[acp] => [Glycine cleavage system H]-N6-octanoyl-L-lysine. Reaction R12428. No gene is listed for this step.
4) [Glycine cleavage system H]-N6-octanoyl-L-lysine => Dihydrolipoylprotein. [Glycine cleavage system H]-N6-octanoyl-L-lysine + [Fe-S] cluster scaffold protein carrying a [4Fe-4S]2+ cluster + 2 S-Adenosyl-L-methionine + 2 Reduced [2Fe-2S] ferredoxin + 8 H+ <=> Dihydrolipoylprotein + [Fe-S] cluster scaffold protein + 2 Hydrogen sulfide + 4 Fe2+ + 2 L-Methionine + 2 5'-Deoxyadenosine + 2 Oxidized [2Fe-2S] ferredoxin (R12424, EC 2.8.1.8). Catalysed by lipoyl synthase: SOTONIA1_00594.

## Further reactions
* Demethylmenaquinol => Menaquinol. Demethylmenaquinol + S-Adenosyl-L-methionine <=> Menaquinol + S-Adenosyl-L-homocysteine (R09736, EC 2.1.1.163). Catalysed by demethylmenaquinone methyltransferase / 2-methoxy-6-polyprenyl-1,4-benzoquinol methylase: SOTONIA1_00454.
* 4-Hydroxybenzoate + all-trans-Polyprenyl diphosphate => 4-Hydroxy-3-polyprenylbenzoate. all-trans-Polyprenyl diphosphate + 4-Hydroxybenzoate <=> 4-Hydroxy-3-polyprenylbenzoate + Diphosphate (R05000, EC 2.5.1.39). Catalysed by 4-hydroxybenzoate polyprenyltransferase: SOTONIA1_00228.
* 4-Hydroxy-3-polyprenylbenzoate => 2-Polyprenylphenol. 2-Polyprenylphenol + CO2 <=> 4-Hydroxy-3-polyprenylbenzoate (R04985, EC 4.1.1.98). Catalysed by flavin prenyltransferase: SOTONIA1_00229.
* 2-Methoxy-6-all-trans-polyprenyl-1,4-benzoquinol => 5-Methoxy-2-methyl-3-(all-trans-polyprenyl)benzene-1,4-diol. S-Adenosyl-L-methionine + 2-Methoxy-6-all-trans-polyprenyl-1,4-benzoquinol <=> S-Adenosyl-L-homocysteine + 5-Methoxy-2-methyl-3-(all-trans-polyprenyl)benzene-1,4-diol (R09737, EC 2.1.1.201). Catalysed by demethylmenaquinone methyltransferase / 2-methoxy-6-polyprenyl-1,4-benzoquinol methylase: SOTONIA1_00454.
* Pimeloyl-[acyl-carrier protein] => 8-Amino-7-oxononanoate. Pimeloyl-[acyl-carrier protein] + L-Alanine <=> 8-Amino-7-oxononanoate + Acyl-carrier protein + CO2 (R10124, EC 2.3.1.47). Catalysed by 8-amino-7-oxononanoate synthase: SOTONIA1_00833.
* Pimeloyl-CoA => 8-Amino-7-oxononanoate. Pimeloyl-CoA + L-Alanine <=> 8-Amino-7-oxononanoate + CoA + CO2 (R03210, EC 2.3.1.47). Catalysed by 8-amino-7-oxononanoate synthase: SOTONIA1_00833.
* 3-[(1-Carboxyvinyl)oxy]benzoate => 6-Amino-6-deoxyfutalosine. S-Adenosyl-L-methionine + 3-[(1-Carboxyvinyl)oxy]benzoate + H2O <=> 6-Amino-6-deoxyfutalosine + L-Methionine + HCO3- (R10667, EC 2.5.1.120). Catalysed by aminodeoxyfutalosine synthase: SOTONIA1_00452.
* Dehypoxanthine futalosine => Cyclic dehypoxanthine futalosine. Dehypoxanthine futalosine + S-Adenosyl-L-methionine <=> Cyclic dehypoxanthine futalosine + 5'-Deoxyadenosine + L-Methionine (R08588, EC 1.21.98.1). Catalysed by cyclic dehypoxanthinyl futalosine synthase: SOTONIA1_00823.
* Dephospho-CoA => CoA. ATP + Dephospho-CoA <=> ADP + CoA (R00130, EC 2.7.1.24). Catalysed by dephospho-CoA kinase: SOTONIA1_00524.
* Dihydrofolate <=> Folate. Dihydrofolate + NAD+ <=> Folate + NADH + H+ (R02235, EC 1.5.1.3). Catalysed by dihydrofolate reductase: SOTONIA1_00651.
* Folate => Tetrahydrofolate. Tetrahydrofolate + 2 NAD+ <=> Folate + 2 NADH + 2 H+ (R00937, EC 1.5.1.3). Catalysed by dihydrofolate reductase: SOTONIA1_00651.
* Tetrahydrofolate <=> THF-L-glutamate. ATP + Tetrahydrofolate + L-Glutamate <=> ADP + Orthophosphate + THF-L-glutamate (R00942, EC 6.3.2.17). Catalysed by dihydrofolate synthase / folylpolyglutamate synthase: SOTONIA1_00650.
* Folate => Tetrahydrofolate. Tetrahydrofolate + 2 NADP+ <=> Folate + 2 NADPH + 2 H+ (R00940, EC 1.5.1.3). Catalysed by dihydrofolate reductase: SOTONIA1_00651.
* Dihydrofolate <=> Folate. Dihydrofolate + NADP+ <=> Folate + NADPH + H+ (R02236, EC 1.5.1.3). Catalysed by dihydrofolate reductase: SOTONIA1_00651.
* Enzyme N6-(dihydrolipoyl)lysine <=> Enzyme N6-(lipoyl)lysine. Enzyme N6-(dihydrolipoyl)lysine + NAD+ <=> Enzyme N6-(lipoyl)lysine + NADH + H+ (R07618, EC 1.8.1.4). Catalysed by dihydrolipoyl dehydrogenase: SOTONIA1_00593.
* L-Cysteine => [Enzyme]-S-sulfanylcysteine. [Enzyme]-cysteine + L-Cysteine <=> [Enzyme]-S-sulfanylcysteine + L-Alanine (R07460, EC 2.8.1.7). Catalysed by cysteine desulfurase: SOTONIA1_00269, SOTONIA1_00769.
* Octanoic acid => [Lipoyl-carrier protein E2]-N6-octanoyl-L-lysine. ATP + Octanoic acid + Lipoyl-carrier protein E2 <=> [Lipoyl-carrier protein E2]-N6-octanoyl-L-lysine + AMP + Diphosphate (R12429, EC 6.3.1.20). Catalysed by lipoate---protein ligase: SOTONIA1_00296, SOTONIA1_00532.
* 7,8-Dihydrobiopterin => Tetrahydrobiopterin. Tetrahydrobiopterin + NADP+ <=> 7,8-Dihydrobiopterin + NADPH + H+ (R11765, EC 1.5.1.3). Catalysed by dihydrofolate reductase: SOTONIA1_00651.
* THF-polyglutamate <=> THF-polyglutamate. ATP + THF-polyglutamate(n) + L-Glutamate <=> ADP + Orthophosphate + THF-polyglutamate(n+1) (R04241, EC 6.3.2.17). Catalysed by dihydrofolate synthase / folylpolyglutamate synthase: SOTONIA1_00650.

## Modules complete in this genome
* Pyrimidine ribonucleotide biosynthesis, UMP => UDP/UTP,CDP/CTP (M00052)
* Heme biosynthesis, plants and bacteria, glutamate => heme (M00121)
* Tetrahydrofolate biosynthesis, mediated by ribA and trpF, GTP => THF (M00840)
